# beta-Alanine metabolism - Vibrio sp. dhg
KEGG pathway vid00410
Organism: Vibrio sp. dhg (Prokaryotes > Bacteria > other Gammaproteobacteria > Vibrio)
Derived from the reference map by orthology, which does not show that the pathway is active here.
Only part of this genome's gene assignments is listed here.
Class: Metabolism > Metabolism of other amino acids

Reactions
Propenoyl-CoA <=> 3-Hydroxypropionyl-CoA. 3-Hydroxypropionyl-CoA <=> Propenoyl-CoA + H2O (R03045, EC 4.2.1.17). Catalysed by 3-hydroxyacyl-CoA dehydrogenase / enoyl-CoA hydratase / 3-hydroxybutyryl-CoA epimerase: DBX26_10275; 3-hydroxyacyl-CoA dehydrogenase / enoyl-CoA hydratase / 3-hydroxybutyryl-CoA epimerase / enoyl-CoA isomerase: fadB (DBX26_15550).
3-Oxopropanoate => Acetyl-CoA. 3-Oxopropanoate + CoA + NAD+ <=> Acetyl-CoA + CO2 + NADH + H+ (R00705, EC 1.2.1.18, 1.2.1.27). Catalysed by malonate-semialdehyde dehydrogenase (acetylating) / methylmalonate-semialdehyde dehydrogenase: mmsA (DBX26_08465), mmsA (DBX26_15830), mmsA (DBX26_17890), mmsA (DBX26_21565).
3-Oxopropanoate => Acetyl-CoA. 3-Oxopropanoate + CoA + NADP+ <=> Acetyl-CoA + CO2 + NADPH + H+ (R00706, EC 1.2.1.18). Catalysed by malonate-semialdehyde dehydrogenase (acetylating) / methylmalonate-semialdehyde dehydrogenase: mmsA.
3-Oxopropanoate <=> beta-Alanine. L-Alanine + 3-Oxopropanoate <=> Pyruvate + beta-Alanine (R00907, EC 2.6.1.18). Catalysed by beta-alanine--pyruvate transaminase: DBX26_21560.
beta-Alanine <=> 3-Oxopropanoate. beta-Alanine + 2-Oxoglutarate <=> 3-Oxopropanoate + L-Glutamate (R00908, EC 2.6.1.19). Catalysed by 4-aminobutyrate aminotransferase / (S)-3-amino-2-methylpropionate transaminase / 5-aminovalerate transaminase: gabT (DBX26_08255), gabT (DBX26_23235), gabT (DBX26_23940).
beta-Alanine => Pantothenate. ATP + (R)-Pantoate + beta-Alanine <=> AMP + Diphosphate + Pantothenate (R02473, EC 6.3.2.1). Catalysed by pantoate--beta-alanine ligase: DBX26_12240.
3-Aminopropanal => beta-Alanine. 3-Aminopropanal + NAD+ + H2O <=> beta-Alanine + NADH + H+ (R00904, EC 1.2.1.3). Catalysed by aldehyde dehydrogenase (NAD+): DBX26_22280.
4-Aminobutyraldehyde => 4-Aminobutanoate. 4-Aminobutyraldehyde + NAD+ + H2O <=> 4-Aminobutanoate + NADH + H+ (R02549, EC 1.2.1.3). Catalysed by aldehyde dehydrogenase (NAD+): DBX26_22280.
